572010.4 (emmamglass/ProbioticsAndWomensHealth): Peptidoglycan biosynthesis
Organism: Slackia isoflavoniconvertens
7 reactions and 11 genes.
The model file names no subsystems; reactions are grouped by the subsystem or pathway that their identifiers have in BiGG, VMH, KEGG or MetaCyc, so a group may be only a fragment of its pathway.
Gene identifiers with a prefix, such as eyy:EGYY_24660, appear to be sequence matches in KEGG and can belong to other species.

reaction | equation | compartment | EC | gene rule | PMID
Undecaprenyl-diphosphate phosphohydrolase | Bactoprenyl diphosphate + H2O => Undecaprenylphosphate + Phosphate + 2 H+ | cytosol | 3.6.1.27 | eyy:EGYY_24660 or erd:G7062_02115 or psed:DM292_00360 | -
Udpmurac(Oyl-L-Ala-D-Gamma-Glu-L-Lys-D-Ala-D-Ala):Undecaprenyl-Phosphate Phospho-N-Acetylmuramoyl-Pentapeptide-Transferase | UDPMurAc(oyl-L-Ala-D-gamma-Glu-L-Lys-D-Ala-D-Ala) + Undecaprenylphosphate <=> MurAc(oyl-L-Ala-D-gamma-Glu-L-Lys-D-Ala-D-Ala)-diphospho- undecaprenol + UMP | cytosol | 2.7.8.13 | shi:Shel_08820 | -
Udp-N-Acetylmuramoyl-L-Alanyl-Gamma-D-Glutamyl-Meso-2,6-Diaminopimeloyl-D-Alanyl-D-Alanine:Undecaprenyl-Phosphate Phospho-N-Acetylmuramoyl-Pentapeptide-Transferase | Undecaprenylphosphate + UDP-N-acetylmuramoyl-L-alanyl-D-glutamyl-6-carboxy-L-lysyl-D-alanyl- D-alanine <=> UMP + Undecaprenyl-diphospho-N-acetylmuramoyl-L-alanyl-D-glutamyl-meso-2-6-diaminopimeloyl-D-alanyl-D-alanine | cytosol | 2.7.8.13 | shi:Shel_08820 | -
Udp-N-Acetyl-D-Glucosamine:Undecaprenyl-Diphospho-N-Acetylmuramoyl-L-Alanyl-Gamma-D-Glutamyl-Meso-2,6-Diaminopimeloyl-D-Alanyl-D-Alanine 4-Beta-N-Acetylglucosaminlytransferase | Undecaprenyl-diphospho-N-acetylmuramoyl-L-alanyl-D-glutamyl-meso-2-6-diaminopimeloyl-D-alanyl-D-alanine + UDP-N-acetylglucosamine <=> Undecaprenyl-diphospho-N-acetylmuramoyl--N-acetylglucosamine-L-ala-D-glu-meso-2-6-diaminopimeloyl-D-ala-D-ala + UDP | cytosol | 2.4.1.227 | shi:Shel_08850 or lxy:O159_16300 | -
Udp-N-Acetyl-D-Glucosamine:N-Acetyl-Alpha-D-Muramyl(Oyl-L-Ala-Gamma-D-Glu-L-Lys-D-Ala-D-Ala)-Diphosphoundecaprenol 4-Beta-N-Acetylglucosaminlytransferase | MurAc(oyl-L-Ala-D-gamma-Glu-L-Lys-D-Ala-D-Ala)-diphospho- undecaprenol + UDP-N-acetylglucosamine <=> Undecaprenyl-diphospho-N-acetylmuramoyl-(N-acetylglucosamine)-L-alanyl-gamma-D-glutamyl-L-lysyl-D-alanyl-D-alanine + UDP | cytosol | 2.4.1.227 | shi:Shel_08850 or lxy:O159_16300 | -
Udp-N-Acetylmuramoyl-L-Alanyl-D-Glutamate:L-Lysine Gamma-Ligase (Adp-Forming) | UDP-N-acetylmuramoyl-L-alanyl-D-glutamate + ATP + L-Lysine => UDP-N-acetylmuramoyl-L-alanyl-D-glutamyl-L-lysine + ADP + Phosphate + H+ | cytosol | 6.3.2.7 | cgo:Corgl_0162 | -
Udp-N-Acetylmuramoyl-L-Alanyl-D-Glutamyl-L-Lysine:Alanyl-D-Alanine Ligase (Adp-Forming) | UDP-N-acetylmuramoyl-L-alanyl-D-glutamyl-L-lysine + ATP + Ala-Ala <=> UDP-N-acetylmuramoyl-L-alanyl-D-glutamyl-L-lysyl-D-alanyl-D-alanine + ADP + Phosphate + H+ | cytosol | 6.3.2.10 | hmo:HM1_1592 or halk:CUU95_12670 or shi:Shel_08810 or slac:SKTS_14590 | -

Genes: hmo:HM1_1592, halk:CUU95_12670, shi:Shel_08810, slac:SKTS_14590, eyy:EGYY_24660, erd:G7062_02115, psed:DM292_00360, shi:Shel_08850, lxy:O159_16300, cgo:Corgl_0162, shi:Shel_08820